One subsystem of GCF_009874195.1 (pascalaldo/bigg_models_data), a genome-scale metabolic model of an organism or community that the file does not name: 13 reactions.
The model file names no subsystems; reactions are grouped by the subsystem or pathway that their identifiers have in BiGG, VMH, KEGG or MetaCyc, so a group may be only a fragment of its pathway.

1. Co transport via diffusion (extracellular to periplasm)
   Carbon monoxide [extracellular space] ⇌ Carbon monoxide [periplasm]
   Genes: none (spontaneous)

Boundary reactions, extracellular space, both ways: (2R,4S)-2-methyl-2,3,3,4-tetrahydroxytetrahydrofuran; Beta alanylL alanine; Beta alanyl beta alanine; Beta alanylL glycine; Beta alanylL leucine; Beta Alaninamide; L-Carnosine; Guanine.

Boundary reactions, periplasm, both ways: Flavin adenine dinucleotide oxidized; FMN C17H19N4O9P; 3 Hydroxy 4Z decenic acid; 3 Hydroxydodecanoic acid.

Subsystem: Transport, Outer Membrane